Lactobacillus rhamnosus strain 979_LRHA (Tjmoutinho/Lactobacillus): Primary bile acid biosynthesis
Organism: Lacticaseibacillus rhamnosus
6 reactions and 2 genes.
The model file names no subsystems; reactions are grouped by the subsystem or pathway that their identifiers have in BiGG, VMH, KEGG or MetaCyc, so a group may be only a fragment of its pathway.

1. chenodeoxycholoyltaurine amidohydrolase (rxn02796_c), EC 3.5.1.24, 3.5.1.74
   H2O + Taurochenodeoxycholate <=> Taurine + Chenodiol  (cytosol)
   Genes: 47715__SBML_DOTsSBML_DOT__peg_._2034

2. Taurocholate amidohydrolase (rxn02015_c), EC 3.5.1.24
   H2O + Taurocholate <=> Taurine + Cholate  (cytosol)
   Genes: 47715__SBML_DOTsSBML_DOT__peg_._2034

3. Glycocholate amidohydrolase (rxn04068_c), EC 3.5.1.24
   H2O + Glycocholate <=> Glycine + Cholate  (cytosol)
   Genes: 47715__SBML_DOTsSBML_DOT__peg_._2034

4. Glycochenodeoxycholate amidohydrolase (rxn02795_c), EC 3.5.1.24
   H2O + Glycochenodeoxycholate <=> Glycine + Chenodiol  (cytosol)
   Genes: 47715__SBML_DOTsSBML_DOT__peg_._2034

5. 3alpha,7alpha,12alpha-trihydroxy-5beta-cholanoyl-CoA:propanoyl-CoA C-acyltransferase (rxn02639_c), EC 2.3.1.176
   Propionyl-CoA + Choloyl-CoA <=> CoA + 3alpha,7alpha,12alpha-Trihydroxy-5beta-24-oxocholestanoyl-CoA  (cytosol)
   Genes: 47715__SBML_DOTsSBML_DOT__peg_._2447

6. Propanoyl-CoA:acetyl-CoA C-acyltransferase (rxn14138_c), EC 2.3.1.176
   Propionyl-CoA + Chenodeoxycholoyl-CoA <=> CoA + 3alpha,7alpha-Dihydroxy-5beta-24-oxocholestanoyl-CoA  (cytosol)
   Genes: 47715__SBML_DOTsSBML_DOT__peg_._2447

Genes: 47715__SBML_DOTsSBML_DOT__peg_._2034, 47715__SBML_DOTsSBML_DOT__peg_._2447